A KEGG organism pathway
Organism: Yersinia pestis D182038 (Prokaryotes > Bacteria > Enterobacteria > Yersinia)
The steps and any description are KEGG's general ones. This genome's genes are matched to them by orthology.

## Reactions
* 2,5-Dichloro-carboxymethylenebut-2-en-4-olide => 2,5-Dichloro-4-oxohex-2-enedioate. 2,5-Dichloro-carboxymethylenebut-2-en-4-olide + H2O <=> 2,5-Dichloro-4-oxohex-2-enedioate (R06835, EC 3.1.1.45). Catalysed by carboxymethylenebutenolidase: YPD8_3336.
* cis-2-Chloro-4-carboxymethylenebut-2-en-1,4-olide => 2-Chloromaleylacetate. cis-2-Chloro-4-carboxymethylenebut-2-en-1,4-olide + H2O <=> 2-Chloromaleylacetate (R05511, EC 3.1.1.45). Catalysed by carboxymethylenebutenolidase: YPD8_3336.
* trans-4-Carboxymethylenebut-2-en-4-olide => 2-Maleylacetate. trans-4-Carboxymethylenebut-2-en-4-olide + H2O <=> 2-Maleylacetate (R06838, EC 3.1.1.45). Catalysed by carboxymethylenebutenolidase: YPD8_3336.
* cis-4-Carboxymethylenebut-2-en-4-olide => 2-Maleylacetate. cis-4-Carboxymethylenebut-2-en-4-olide + H2O <=> 2-Maleylacetate (R03893, EC 3.1.1.45). Catalysed by carboxymethylenebutenolidase: YPD8_3336.
* Protoanemonin => cis-Acetylacrylate. Protoanemonin + H2O <=> cis-Acetylacrylate (R05510, EC 3.1.1.45). Catalysed by carboxymethylenebutenolidase: YPD8_3336.
* 2,3,5-Trichlorodienelactone => 2,3,5-Trichloromaleylacetate. 2,3,5-Trichlorodienelactone + H2O <=> 2,3,5-Trichloromaleylacetate (R09136, EC 3.1.1.45). Catalysed by carboxymethylenebutenolidase: YPD8_3336.

Name of this pathway: Chlorocyclohexane and chlorobenzene degradation - Yersinia pestis D182038
KEGG pathway ypx00361
Class: Metabolism > Xenobiotics biodegradation and metabolism
